Cardiolipin Biosynthesis CL(18:0/20:2(11Z,14Z)/14:0/18:2(9Z,12Z)) (SMP0650893)

Organism: Rattus norvegicus
Category: Metabolite Pathway / Metabolic
Propagated by homology from SMP0212986

Summary
Cardiolipin (CL) is an important component of the inner mitochondrial membrane where it constitutes about 20% of the total lipid composition. It is essential for the optimal function of numerous enzymes that are involved in mitochondrial energy metabolism (Wikipedia). Cardiolipin biosynthesis occurs mainly in the mitochondria, but there also exists an alternative synthesis route for CDP-diacylglycerol that takes place in the endoplasmic reticulum. This second route may supplement this pathway. All membrane-localized enzymes are coloured dark green in the image. First, dihydroxyacetone phosphate (or glycerone phosphate) from glycolysis is used by the cytosolic enzyme glycerol-3-phosphate dehydrogenase [NAD(+)] to synthesize sn-glycerol 3-phosphate. Second, the mitochondrial outer membrane enzyme glycerol-3-phosphate acyltransferase esterifies an acyl-group to the sn-1 position of sn-glycerol 3-phosphate to form 1-acyl-sn-glycerol 3-phosphate (lysophosphatidic acid or LPA). Third, the enzyme 1-acyl-sn-glycerol-3-phosphate acyltransferase converts LPA into phosphatidic acid (PA or 1,2-diacyl-sn-glycerol 3-phosphate) by esterifying an acyl-group to the sn-2 position of the glycerol backbone. PA is then transferred to the inner mitochondrial membrane to continue cardiolipin synthesis. Fourth, magnesium-dependent phosphatidate cytidylyltransferase catalyzes the conversion of PA into CDP-diacylglycerol. Fifth, CDP-diacylglycerol--glycerol-3-phosphate 3-phosphatidyltransferase synthesizes phosphatidylglycerophosphate (PGP). Sixth, phosphatidylglycerophosphatase and protein-tyrosine phosphatase dephosphorylates PGP to form phosphatidylglycerol (PG). Last, cardiolipin synthase catalyzes the synthesis of cardiolipin by transferring a phosphatidyl group from a second CDP-diacylglycerol to PG. It requires a divalent metal cation cofactor.

References
PMID 15057822, PMID 22673903, PMID 15489334, PMID 15632090